iECBD_1354 (pascalaldo/bigg_models_data): Unassigned
Organism: an organism or community that the file does not name
28 reactions and 34 genes.

- trans-Aconitate <=> cis-Aconitate in the cytosol. aconitate isomerase (spontaneous) (EC 5.3.3.7), spontaneous (no gene).
- trans-Aconitate + S-Adenosyl-L-methionine => S-Adenosyl-L-homocysteine + E-3-carboxy-2-pentenedioate 6-methyl ester in the cytosol. Trans-aconitate methyltransferase (EC 2.1.1.144), encoded by ECBD_2123.
- applipoprotein + phosphatidylethanolamine (dihexadecanoyl, n-C16:0) => 2-Acyl-sn-glycero-3-phosphoethanolamine (n-C16:0) + lipoprotein in the periplasm. apolipoprotein N-acyltransferase (phosphatidylethanolamine, periplasm), encoded by ECBD_2994 and ECBD_1968.
- Phosphatidylglycerol (dihexadecanoyl, n-C16:0) + applipoprotein => lipoprotein + 2-Acyl-sn-glycero-3-phosphoglycerol (n-C16:0) in the periplasm. apolipoprotein N-acyltransferase (phosphatidylglycerol, periplasm), encoded by ECBD_2994 and ECBD_1968.
- H2O + ATP => ADP + H+ + Phosphate in the cytosol. ATP maintenance requirement (EC 3.6.1.15, 3.6.1.3, 3.6.1.5), no gene assigned.
- 2 Hydrogen peroxide => O2 + 2 H2O in the cytosol. catalase (EC 1.11.1.21, 1.11.1.6), encoded by ECBD_1913 or ECBD_4081. Closed in the default model.
- Ammonium + CO2 + ATP <=> ADP + Carbamoyl phosphate + 2 H+ in the cytosol. Carbamate kinase (EC 2.7.2.2), encoded by ECBD_3137 or ECBD_3334 or ECBD_0863.
- NAD+ + Choline => Betaine aldehyde + NADH + H+ in the cytosol. choline dehydrogenase (EC 1.1.1, 1.1.1.1), encoded by ECBD_3347.
- NAD+ + Betaine aldehyde + H2O => NADH + 2 H+ + Glycine betaine in the cytosol. betaine-aldehyde dehydrogenase (EC 1.2.1.8), encoded by ECBD_3346.
- NADP+ + Betaine aldehyde + H2O => NADPH + 2 H+ + Glycine betaine in the cytosol. betaine-aldehyde dehydrogenase (EC 1.2.1.8), encoded by ECBD_3346.
- Thiosulfate + Hydrogen cyanide => Sulfite + Thiocyanate + H+ in the cytosol. Cyanide sulfurtransferase (EC 2.8.1.1), encoded by ECBD_0317.
- periplasmic protein disulfide isomerase I (reduced) [periplasm] + Ubiquinone-8 [cytosol] => Ubiquinol-8 [cytosol] + periplasmic protein disulfide isomerase I (oxidized) [periplasm]. DsbA protein reoxidation reaction (aerobic), encoded by dsbA and ECBD_2437.
- Menaquinone 8 [cytosol] + periplasmic protein disulfide isomerase I (reduced) [periplasm] => periplasmic protein disulfide isomerase I (oxidized) [periplasm] + Menaquinol 8 [cytosol]. DsbA protein reoxidation reaction (anaerobic), encoded by dsbA and ECBD_2437.
- 2 Reduced glutathione + protein disulfide isomerase II (oxidized) => protein disulfide isomerase II (reduced) + Oxidized glutathione in the periplasm. DsbC:glutathione thiotransferase, encoded by ECBD_0844.
- Reduced thioredoxin + fused thiol:disulfide interchange protein (oxidized) => fused thiol:disulfide interchange protein (reduced) + Oxidized thioredoxin in the cytosol. DsbD reductase, encoded by (ECBD_3895 and ECBD_1098) or (ECBD_3895 and ECBD_4259).
- 2 Reduced glutathione + periplasmic disulfide isomerase/thiol-disulphide oxidase (oxidized) => periplasmic disulfide isomerase/thiol-disulphide oxidase (reduced) + Oxidized glutathione in the periplasm. DsbG:glutathione thiotransferase, encoded by ECBD_3048.
- NADPH + 2 flavodoxin semi oxidized => NADP+ + 2 Flavodoxin reduced + H+ in the cytosol. flavodoxin reductase (NADPH), encoded by (ECBD_2977 and ECBD_4100) or (ECBD_0842 and ECBD_4100).
- 2 Reduced glutathione + glutaredoxin (oxidized) => Oxidized glutathione + glutaredoxin (reduced) in the cytosol. glutaredoxin reductase (EC 1.8.4.2), encoded by ECBD_2536 or ECBD_0115 or ECBD_1989 or ECBD_2745.
- 2 Reduced glutathione + Hydrogen peroxide => Oxidized glutathione + 2 H2O in the cytosol. glutathione peridoxase (EC 1.11.1.9), encoded by ECBD_1935.
- CO2 + H2O <=> Bicarbonate + H+ in the cytosol. HCO3 equilibration reaction (EC 4.2.1.1), encoded by ECBD_3493 or ECBD_3318.
- Phosphate + Oxalureate => Oxamate + Carbamoyl phosphate in the cytosol. oxamate transcarbamoylase (EC 2.1.3.5), no gene assigned.
- H2O + Phosphonate => Phosphate + H2 in the periplasm. Phosphonate hydrogenase (periplasm), encoded by ECBD_3281.
- Selenide + ATP + H2O => Phosphate + AMP + Selenophosphate in the cytosol. Selenophosphate synthase (EC 2.7.9.3), encoded by ECBD_1880.
- 2 H+ + 2 Superoxide anion => O2 + Hydrogen peroxide in the cytosol. superoxide dismutase (EC 1.15.1.1), encoded by ECBD_4115 or ECBD_1987. Closed in the default model.
- 2 H+ + 2 Superoxide anion => O2 + Hydrogen peroxide in the periplasm. superoxide dismutase (EC 1.15.1.1), encoded by ECBD_1997. Closed in the default model.
- Reduced thioredoxin + Hydrogen peroxide => Oxidized thioredoxin + 2 H2O in the cytosol. hydrogen peroxide reductase (thioredoxin) (EC 1.11.1.15, 1.11.1.16), encoded by (ECBD_1209 and ECBD_4259) or (ECBD_1209 and ECBD_1098) or ECBD_1935.
- Urate + O2 + 2 H2O => CO2 + Hydrogen peroxide + Allantoin in the cytosol. uricase (EC 1.7.3.3), no gene assigned.
- NADPH + flavodoxin-oxidized + H+ => NADP+ + flavodoxin-reduced in the cytosol. flavodoxin reductase NADPH (EC 1.19.1.1, 1.19.1.), encoded by (ECBD_2977 and ECBD_4100) or (ECBD_0842 and ECBD_4100).

Genes: ECBD_2123, ECBD_2994, ECBD_1968, ECBD_3346, ECBD_1913, ECBD_4081, ECBD_3137, ECBD_3334, ECBD_0863, ECBD_3347, ECBD_0317, dsbA, ECBD_2437, ECBD_0844, ECBD_3895, ECBD_1098, ECBD_4259, ECBD_3048, ECBD_2977, ECBD_4100, ECBD_0842, ECBD_2536, ECBD_0115, ECBD_1989, ECBD_2745, ECBD_1935, ECBD_3493, ECBD_3318, ECBD_3281, ECBD_1880, ECBD_4115, ECBD_1987, ECBD_1997, ECBD_1209